One subsystem of Lactobacillus brevis WK12 (Tjmoutinho/Lactobacillus), a genome-scale metabolic model of Levilactobacillus brevis: 3 reactions and 3 genes.
The model file names no subsystems; reactions are grouped by the subsystem or pathway that their identifiers have in BiGG, VMH, KEGG or MetaCyc, so a group may be only a fragment of its pathway.

1. beta-Alanyl-N(pai)-methyl-L-histidine hydrolase, EC 3.4.13.20, 3.4.13.5
   H2O + Anserine ⇌ beta-Alanine + 1-Methylhistidine  (cytosol)
   Genes: 1580__SBML_DOT1SBML_DOT__peg_._1436

2. N-Formyl-L-aspartate amidohydrolase, EC 3.5.1.15, 3.5.1.8
   H2O + N-Formyl-L-aspartate ⇌ L-Aspartate + Formate  (cytosol)
   Genes: 1580__SBML_DOT1SBML_DOT__peg_._498

3. 5-Formiminotetrahydrofolate:L-glutamate N-formiminotransferase, EC 2.1.2.5
   L-Glutamate + 5-Formiminotetrahydrofolate ⇌ Tetrahydrofolate + N-Formimino-L-glutamate  (cytosol)
   Genes: 1580__SBML_DOT1SBML_DOT__peg_._1231

Subsystem: Histidine metabolism